Plant polysaccharide degradation in Escherichia coli MP021552 8
Subsystem of AGORA2 Escherichia coli MP021552 8, a genome-scale metabolic model of Escherichia coli MP021552 8, version 2.01. It holds 6 reactions and 6 genes.

- Apigenin 7-O-beta-D-glucoside + UDP-apiose <-> Apigenin 7-O-[beta-D-apiosyl-(1->2)-beta-D-glucoside] + H+ + UDP in the cytosol. UDP-apiose:apigenin 7-O-beta-D-glucoside 2-O-beta-D-apiofuranosyltransferase, encoded by ECMP0215528_RS02275.
- L-arabinose + ATP <-> ADP + beta-L-Arabinose 1-phosphate in the cytosol. ATP:L-arabinose 1-phosphotransferase, encoded by ECMP0215528_RS22100 or WP_000144072.1.
- H2O + Melibiose -> D-Galactose + D-glucose in the cytosol. a-galactosidase (melibiose) (EC 3.2.1.22), encoded by ECMP0215528_RS23480. MetaNetX MNXR93706.
- H2O + Stachyose <-> D-Galactose + Raffinose in the cytosol. a-galactosidase (stachyose) (EC 3.2.1.22), encoded by ECMP0215528_RS23480. MetaNetX MNXR35877.
- H2O + Raffinose -> D-Galactose + Sucrose in the cytosol. Raffinose galactohydrolase (EC 3.2.1.22), encoded by ECMP0215528_RS23480. MetaNetX MNXR32322.
- H2O + Sucrose -> D-Fructose + D-glucose in the cytosol. sucrose hydrolyzing enzyme (EC 3.2.1.26), encoded by ECMP0215528_RS04035 or WP_000649007.1. MetaNetX MNXR93687.

Genes: ECMP0215528_RS02275, ECMP0215528_RS22100, WP_000144072.1, ECMP0215528_RS23480, ECMP0215528_RS04035, WP_000649007.1